Murein Biosynthesis in an organism or community that the file does not name
Subsystem of SRR9206397.asm1 (Gibbons-Lab/2021_microbiome_course_data), a genome-scale metabolic model of an organism or community that the file does not name. It holds 11 reactions and 8 genes.
The model file names no subsystems; reactions are grouped by the subsystem or pathway that their identifiers have in BiGG, VMH, KEGG or MetaCyc, so a group may be only a fragment of its pathway.

1. Murein D,D-carboxypeptidase (murein5p3p) (periplasm) (MDDCP5pp), EC 3.4.16.4
   H2O + Two linked disacharide pentapeptide and tripeptide murein units (uncrosslinked, middle of chain) => D-Alanine + Two linked disacharide tetrapeptide and tripeptide murein units (uncrosslinked, middle of chain)  (periplasm)
   Genes: k141_154_28

2. Murein polymerizing transglycosylase (MPTG)
   2 Undecaprenyl-diphospho-N-acetylmuramoyl-(N-acetylglucosamine)-L-ala-D-glu-meso-2,6-diaminopimeloyl-D-ala-D-ala [cytosol] => 2 H+ [cytosol] + Two linked disacharide pentapeptide murein units (uncrosslinked, middle of chain) [periplasm] + 2 Undecaprenyl diphosphate [cytosol]
   Genes: k141_11_36 or k141_66_2 or k141_78_125 or (k141_11_36 and k141_48_118) or (k141_11_36 and k141_66_2) or (k141_11_36 and k141_78_125)

3. Murein crosslinking transpeptidase 1A:(A2pm->D-ala) (periplasm) (MCTP1App)
   Two linked disacharide pentapeptide murein units (uncrosslinked, middle of chain) => D-Alanine + Two disacharide linked murein units, pentapeptide crosslinked tetrapeptide (A2pm->D-ala) (middle of chain)  (periplasm)
   Genes: k141_11_40 or k141_42_24 or k141_66_2

4. Murein D,D-carboxypeptidase (murein5px4p) (periplasm) (MDDCP1pp), EC 3.4.16.4
   H2O + Two disacharide linked murein units, pentapeptide crosslinked tetrapeptide (A2pm->D-ala) (middle of chain) => D-Alanine + Two disacharide linked murein units, tetrapeptide corsslinked tetrapeptide (A2pm->D-ala) (middle of chain)  (periplasm)
   Genes: k141_154_28

5. Murein crosslinking transpeptidase 1B:(A2pm->A2pm) (periplasm) (MCTP1Bpp)
   Two linked disacharide pentapeptide murein units (uncrosslinked, middle of chain) => D-Alanyl-D-alanine + Two disacharide linked murein units, pentapeptide corsslinked tripeptide (A2pm->A2pm) (middle of chain)  (periplasm)
   Genes: k141_42_24 or k141_66_2

6. Murein L,D-carboxypeptidase (murein5px3p) (periplasm) (MLDCP3App), EC 3.4.17.13
   H2O + Two disacharide linked murein units, pentapeptide corsslinked tripeptide (A2pm->A2pm) (middle of chain) => D-Alanyl-D-alanine + Two disacharide linked murein units, tripeptide crosslinked tripeptide (A2pm->A2pm) (middle of chain)  (periplasm)

7. Murein D,D-carboxypeptidase (murein5p5p) (periplasm) (MDDCP3pp), EC 3.4.16.4
   H2O + Two linked disacharide pentapeptide murein units (uncrosslinked, middle of chain) => D-Alanine + Two linked disacharide pentapeptide and tetrapeptide murein units (uncrosslinked, middle of chain)  (periplasm)
   Genes: k141_154_28

8. Murein D,D-carboxypeptidase (murein5p4p) (periplasm) (MDDCP4pp), EC 3.4.16.4
   H2O + Two linked disacharide pentapeptide and tetrapeptide murein units (uncrosslinked, middle of chain) => D-Alanine + Two linked disacharide tetrapeptide murein units (uncrosslinked, middle of chain)  (periplasm)
   Genes: k141_154_28

9. Murein polymerizing transglycosylase 2 (three linked units) (MPTG2)
   Two linked disacharide pentapeptide murein units (uncrosslinked, middle of chain) [periplasm] + Undecaprenyl-diphospho-N-acetylmuramoyl-(N-acetylglucosamine)-L-ala-D-glu-meso-2,6-diaminopimeloyl-D-ala-D-ala [cytosol] => H+ [cytosol] + Three linked disacharide pentapeptide murein units (uncrosslinked, middle of chain) [periplasm] + Undecaprenyl diphosphate [cytosol]
   Genes: k141_11_36 or k141_145_68 or k141_66_2 or k141_78_125 or (k141_11_36 and k141_48_118) or (k141_11_36 and k141_66_2) or (k141_11_36 and k141_78_125)

10. Murein crosslinking transpeptidase 1A:(A2pm->D-ala) (periplasm) (MCTP2App)
   Three linked disacharide pentapeptide murein units (uncrosslinked, middle of chain) => 2 D-Alanine + Three disacharide linked murein units (pentapeptide crosslinked tetrapeptide (A2pm->D-ala) tetrapeptide corsslinked tetrapeptide (A2pm->D-ala)) (middle of chain)  (periplasm)
   Genes: k141_11_40 or k141_42_24 or k141_66_2

11. Murein D,D-carboxypeptidase (murein5px4px4p) (periplasm) (MDDCP2pp), EC 3.4.16.4
   H2O + Three disacharide linked murein units (pentapeptide crosslinked tetrapeptide (A2pm->D-ala) tetrapeptide corsslinked tetrapeptide (A2pm->D-ala)) (middle of chain) => D-Alanine + Three disacharide linked murein units (tetrapeptide crosslinked tetrapeptide (A2pm->D-ala) & tetrapeptide corsslinked tetrapeptide (A2pm->D-ala)) (middle of chain)  (periplasm)
   Genes: k141_154_28

Genes: k141_11_40, k141_42_24, k141_66_2, k141_154_28, k141_11_36, k141_78_125, k141_48_118, k141_145_68